Ribosome - Riemerella anatipestifer RA-CH-2
KEGG pathway rae03010
Organism: Riemerella anatipestifer RA-CH-2 (Prokaryotes > Bacteria > Bacteroidota > Riemerella)
Projected from a reference pathway through KEGG orthologs, so not all of it need apply to this organism.
Class: Genetic Information Processing > Translation

[Genes]
  rrsA (G148_2048): 16S ribosomal RNA [K01977]
  rrsA (G148_2049): 16S ribosomal RNA [K01977]
  rrsA (G148_2052): 16S ribosomal RNA [K01977]
  rrlA (G148_2047): 23S ribosomal RNA [K01980]
  rrlA (G148_2050): 23S ribosomal RNA [K01980]
  rrlA (G148_2053): 23S ribosomal RNA [K01980]
  rrfA (G148_2046): 5S ribosomal RNA [K01985]
  rrfA (G148_2051): 5S ribosomal RNA [K01985]
  rrfA (G148_2054): 5S ribosomal RNA [K01985]
  G148_1342: Ribosomal protein S1 [K02945]
  G148_0069: Ribosomal protein S2 [K02967]
  G148_0719: Ribosomal protein S3 [K02982]
  G148_0738: Ribosomal protein S4-related protein [K02986]
  G148_0730: Ribosomal protein S5 [K02988]
  G148_1158: Ribosomal protein S6 [K02990]
  G148_0163: Ribosomal protein S7 [K02992]
  G148_0727: Ribosomal protein S8 [K02994]
  G148_0068: Ribosomal protein S9 [K02996]
  G148_0161: Ribosomal protein S10 [K02946]
  G148_0737: Ribosomal protein S11 [K02948]
  G148_0164: Ribosomal protein S12 [K02950]
  G148_0736: Ribosomal protein S13 [K02952]
  G148_0726: Ribosomal protein S14 [K02954]
  G148_0995: Ribosomal protein S15P/S13E [K02956]
  G148_0986: Ribosomal protein S16 [K02959]
  G148_0722: Ribosomal protein S17 [K02961]
  G148_1159: Ribosomal protein S18 [K02963]
  G148_0749: hypothetical protein [K02968]
  G148_0048: hypothetical protein [K02970]
  G148_0040: Ribosomal protein L1 [K02863]
  G148_0717: Ribosomal protein L2 [K02886]
  G148_0714: Ribosomal protein L3 [K02906]
  G148_0715: Ribosomal protein L4 [K02926]
  G148_0725: Ribosomal protein L5 [K02931]
  G148_0728: Ribosomal protein L6P/L9E [K02933]
  G148_1160: Ribosomal protein L9 [K02939]
  G148_0039: hypothetical protein [K02864]
  G148_0041: Ribosomal protein L11 [K02867]
  G148_0038: Ribosomal protein L7/L12 [K02935]
  G148_0067: Ribosomal protein L13 [K02871]
  G148_0723: Ribosomal protein L14 [K02874]
  G148_0732: Ribosomal protein L15 [K02876]
  G148_0720: Ribosomal protein L16/L10E [K02878]
  G148_0740: Ribosomal protein L17 [K02879]
  G148_0729: Ribosomal protein L18 [K02881]
  G148_1413: Ribosomal protein L19 [K02884]
  G148_1382: Ribosomal protein L20 [K02887]
  G148_0454: Ribosomal protein L21 [K02888]
  G148_0718: Ribosomal protein L22 [K02890]
  G148_0716: Ribosomal protein L23 [K02892]
  G148_0724: Ribosomal protein L24 [K02895]
  G148_0344: hypothetical protein [K02897]
  G148_0455: Ribosomal protein L27 [K02899]
  G148_0395: Ribosomal protein L28 [K02902]
  G148_0721: hypothetical protein [K02904]
  G148_0731: Ribosomal protein L30/L7E [K02907]
  G148_0851: Ribosomal protein L31 [K02909]
  G148_0613: Ribosomal protein L32 [K02911]
  G148_0394: Ribosomal protein L33 [K02913]
  G148_0606: Ribosomal protein L34 [K02914]
  G148_1383: Ribosomal protein L35 [K02916]
  G148_0735: Ribosomal protein L36 [K02919]
